Glutathione metabolism in Enterococcus faecium 504
Subsystem of AGORA2 Enterococcus faecium 504, a genome-scale metabolic model of Enterococcus faecium 504, version 2.01. It holds 8 reactions and 12 genes.

1. Alanyl Aminopeptidase (Cys-Gly), EC 3.4.11.1, 3.4.11.2, 3.4.11.23, 3.4.13.-, 3.4.13.18
   L-cysteinylglycine + Water -> L-cysteine + Glycine  (cytosol)
   Genes: HMPREF1347_RS12750 or HMPREF1347_RS12510 or HMPREF1347_RS04795
   Rhea 28786; KEGG R00899; MetaNetX MNXR95828

2. Gamma-Glutamylcysteine Synthetase, EC 6.3.2.2
   ATP + L-cysteine + L-glutamate -> ADP + gamma-L-Glutamyl-L-cysteine + proton + hydrogenphosphate  (cytosol)
   Genes: HMPREF1347_RS10220
   Rhea 13288; KEGG R00894; MetaNetX MNXR100074

3. Glutathione Synthetase, EC 6.3.2.3
   ATP + gamma-L-Glutamyl-L-cysteine + Glycine -> ADP + Reduced glutathione + proton + hydrogenphosphate  (cytosol)
   Genes: HMPREF1347_RS10220
   Rhea 13560; KEGG R00497; MetaNetX MNXR100450

4. glutathione:NADP+ oxidoreductase (CoA-acylating)
   Coenzyme A + Reduced glutathione + Nicotinamide adenine dinucleotide phosphate <-> CoA-glutathione + Nicotinamide adenine dinucleotide phosphate - reduced  (cytosol)
   Genes: WP_002319535.1 or HMPREF1347_RS09520

5. Glutathione: 15-HPETE oxidoreductase
   15(S)-HPETE(1-) + 2 Reduced glutathione <-> Oxidized glutathione + Water + (15S)-15-Hydroxy-5,8,11-cis-13-trans-eicosatetraenoate  (cytosol)
   Genes: WP_002319321.1 or HMPREF1347_RS15535

6. glutathione disulfide reductase, EC 1.8.1.7
   2 Reduced glutathione + Nicotinamide adenine dinucleotide phosphate <-> Oxidized glutathione + proton + Nicotinamide adenine dinucleotide phosphate - reduced  (cytosol)
   Genes: WP_002375635.1 or HMPREF1347_RS06715
   MetaNetX MNXR2826

7. Glutathione Peroxidase, EC 1.11.1.9
   2 Reduced glutathione + Hydrogen peroxide -> Oxidized glutathione + 2 Water  (cytosol)
   Genes: (HMPREF1347_RS15535 or WP_002319321.1) or (WP_002319321.1 or HMPREF1347_RS15535)
   MetaNetX MNXR2828

8. trypanothione:hydroperoxide oxidoreductase
   N1,N8-Bis(glutathionyl)spermidine + Hydroperoxide <-> Water + ROH + Trypanothione disulfide  (cytosol)
   Genes: WP_002307605.1 or ahpC [WP_002288178.1]